Pathway: Carotenoid biosynthesis - Bordetella bronchiseptica MO149
KEGG pathway bbm00906
Organism: Bordetella bronchiseptica MO149 (Prokaryotes > Bacteria > Betaproteobacteria > Bordetella)
Derived from the reference map by orthology, which does not show that the pathway is active here.
Class: Metabolism > Metabolism of terpenoids and polyketides

Reactions:
  Geranylgeranyl diphosphate => Prephytoene diphosphate. 2 Geranylgeranyl diphosphate <=> Diphosphate + Prephytoene diphosphate (R02065, EC 2.5.1.32). Catalysed by 15-cis-phytoene synthase: BN115_1878.
  Prephytoene diphosphate => 15-cis-Phytoene. Prephytoene diphosphate <=> Diphosphate + 15-cis-Phytoene (R04218, EC 2.5.1.32). Catalysed by 15-cis-phytoene synthase: BN115_1878.
  Prephytoene diphosphate => 15-cis-Phytoene. Prephytoene diphosphate <=> all-trans-Phytoene + Diphosphate (R07270, EC 2.5.1.32). Catalysed by 15-cis-phytoene synthase: BN115_1878.
